AGORA2 Staphylococcus aureus M0306: Exchange/demand reaction
Organism: Staphylococcus aureus M0306
182 reactions and 111 genes.

reaction | equation | compartment | EC | gene rule | PMID
DM_atp_c_: Demand for ATP, Cytosolic | ATP + H2O → ADP + H+ + phosphate | cytosol | - | - | -
dreplication: DNA replication | → DNA replication | cytosol | - | UGQ_RS17400 and UGQ_RS17420 and UGQ_RS11365 and UGQ_RS17415 and UGQ_RS11265 and (UGQ_RS14380 or UGQ_RS05630) and UGQ_RS13530 and UGQ_RS11820 and UGQ_RS11700 and UGQ_RS10700 and UGQ_RS06045 and unknown gene and UGQ_RS10175 and UGQ_RS17395 and UGQ_RS11370 and UGQ_RS12280 and UGQ_RS10090 and unknown gene and UGQ_RS06085 and UGQ_RS09985 and UGQ_RS10695 and UGQ_RS12370 and UGQ_RS13535 | -
pbiosynthesis: Protein biosynthesis | → Protein biosynthesis | cytosol | - | (UGQ_RS10605 or UGQ_RS11645 or UGQ_RS17875) and UGQ_RS15075 and UGQ_RS10110 and UGQ_RS17465 and UGQ_RS12115 and UGQ_RS15085 and UGQ_RS11175 and UGQ_RS05625 and unknown gene and UGQ_RS09605 and UGQ_RS12185 and UGQ_RS15045 and UGQ_RS10125 and UGQ_RS17435 and UGQ_RS13510 and UGQ_RS06335 and UGQ_RS12255 and UGQ_RS06425 and UGQ_RS12275 and UGQ_RS10290 and UGQ_RS17390 and unknown gene and UGQ_RS12035 and UGQ_RS09555 and UGQ_RS12260 and UGQ_RS12645 and UGQ_RS12450 and UGQ_RS09890 and UGQ_RS13515 and UGQ_RS10205 and UGQ_RS06210 and UGQ_RS09610 and UGQ_RS15095 and UGQ_RS14970 and UGQ_RS08600 and UGQ_RS15130 and (UGQ_RS10610 or UGQ_RS15065) and UGQ_RS15125 and UGQ_RS05635 and UGQ_RS15100 and UGQ_RS15005 and UGQ_RS12105 and unknown gene and UGQ_RS14995 and UGQ_RS12500 and UGQ_RS06395 and (UGQ_RS06250 or UGQ_RS0102990) and UGQ_RS15010 and UGQ_RS15115 and UGQ_RS13505 and UGQ_RS11765 and UGQ_RS06115 and UGQ_RS06385 and UGQ_RS15055 and UGQ_RS15035 and UGQ_RS15050 and UGQ_RS15070 and UGQ_RS15015 and UGQ_RS14965 and UGQ_RS11815 and UGQ_RS06390 and UGQ_RS15080 and UGQ_RS15110 and UGQ_RS06345 and UGQ_RS15135 and UGQ_RS14495 and UGQ_RS11975 and UGQ_RS10000 and UGQ_RS10040 and UGQ_RS15120 and UGQ_RS12030 and UGQ_RS06420 and UGQ_RS15040 and UGQ_RS15060 and UGQ_RS15090 and UGQ_RS15105 and UGQ_RS06725 | -
rtranscription: RNA transcription | → RNA transcription | cytosol | - | UGQ_RS10255 and unknown gene and UGQ_RS10085 and UGQ_RS11695 and UGQ_RS06405 and UGQ_RS17490 and UGQ_RS06410 and unknown gene and UGQ_RS11190 and UGQ_RS17385 and UGQ_RS10120 and UGQ_RS17495 and UGQ_RS15000 | -
Boundary reactions, cytosol, leaves the system: 4-Hydroxy-benzyl alcohol; 5-deoxyribose; 5-Methylthio-D-ribose; S-Adenosyl-4-methylthio-2-oxobutanoate; Hydroquinone; Sodium; Biotin; 5-Deoxyadenosine; teichuronic acid (GlcA + GalNac, 45 repeating unit).
Boundary reactions, cytosol, both ways: 4,5-dihydroxy-2,3-pentanedione; Produced biomass; Peptidoglycan polymer (n-1 subunits); Sulfur.
Boundary reactions, extracellular space, both ways: 2-Oxobutanoate; 5-Aminosalicylic Acid (Mesalamine); 7-Aminoclonazepam; Acetate; N-Acetyl-5-Aminosalicylic Acid; Acetaldehyde; N-acetyl-D-glucosamine; N-Acetylisoniazid; N-acetylneuraminate; (R)-Acetoin; Adenine; Adenosine; Adenosylcobalamin; 2-Oxoglutarate; D-alanine; L-alanine; L-alanyl-L-aspartate; L-alanyl-L-glutamine; L-alanyl-L-glutamate; L-alanylglycine; L-alanyl-L-histidine; L-alanyl-L-leucine; L-alanyl-L-threonine; 7-Amino Nitrozepam; L-arabinose; Arbutin; L-arginine; Arsenobetaine; arsenite; arsenate; L-aspartate; Biotin; benzoate; Benzamide; calcium(2+); Cob(I)alamin; Cadmium; L-cysteinylglycine; Chloramphenicol; Choline; Choline sulfate; Citrate; Chloride; Carbon dioxide; Co2+; L-Carnitine; crotonobetaine; Cu2+; L-cysteine; Cytidine; Clonazepam; 2-deoxyadenosine; Deoxycytidine; Gemcitabine; 2,2-Difluorodeoxyuridine; Deoxyguanosine; Diacetyl; Deoxyinosine; 2-deoxy-D-ribose; Deoxyuridine; Ethanol; formaldehyde; Fe2+; Fe3+; Ferrichrome; Formate; D-Fructose; L-Fucose 1-phosphate; D-Glucose 6-phosphate; D-Galactose; galactitol; D-Glucosamine; gamma-butyrobetaine; D-glucose; D-gluconate; L-glutamine; L-glutamate; Glycine; Glycyl-L-asparagine; Glycyl-L-aspartate; glycine betaine; Glycerol; Glycerol 3-phosphate; Gly-Cys; Glycyl-L-glutamine; Glycyl-L-glutamate; Glycylleucine; Glycyl-L-methionine; Glycylphenylalanine; Glycylproline; Glycyl-L-tyrosine; proton; Water; Hydrogen sulfide; Hg2+; L-histidine; L-isoleucine; Inosine; Isoniazid; potassium; D-lactate; L-lactate; Lactose; L-leucine; L-lysine; L-malate; Maltose; Maltohexaose; maltotriose; D-Mannose; D-Mannose 6-phosphate; methanol; D-Methionine; L-methionine; L-methionyl-L-alanine; L-methionine-R-sulfoxide; L-Methionine Sulfoxide; magnesium; Mn2+; D-Mannitol; Menaquinone 7; Menaquinone 8; Sodium; Nicotinate; Nicotinamide; Nitrosochloramphenicol; Ammonium; nickel; Nitrite; Nitrate; Nitrazepam, Benzalin, Neozepam; O2; Ornithine; Lead; Protoheme; hydrogenphosphate; Pimelate; (R)-Pantothenate; Diphosphate; L-proline; Putrescine; R406; R788 (Fostamatinib); D-ribose; Riboflavin; Salicin; D-glucitol; D-serine; L-serine; Siroheme.
Boundary reactions, extracellular space, both ways: sulfate; Spermidine; Succinate; Sucrose; Thiamin; Thymidine; trimethylamine; Trimethylamine N-oxide; Trehalose; uracil; Urea; Uridine; L-valine; Xanthine; Zinc.

Genes: UGQ_RS17400, UGQ_RS17420, UGQ_RS11365, UGQ_RS17415, UGQ_RS11265, UGQ_RS14380, UGQ_RS05630, UGQ_RS13530, UGQ_RS11820, UGQ_RS11700, UGQ_RS10700, UGQ_RS06045, UGQ_RS10175, UGQ_RS17395, UGQ_RS11370, UGQ_RS12280, UGQ_RS10090, UGQ_RS06085, UGQ_RS09985, UGQ_RS10695, UGQ_RS12370, UGQ_RS13535, UGQ_RS10605, UGQ_RS11645, UGQ_RS17875, UGQ_RS15075, UGQ_RS10110, UGQ_RS17465, UGQ_RS12115, UGQ_RS15085, UGQ_RS11175, UGQ_RS05625, UGQ_RS09605, UGQ_RS12185, UGQ_RS15045, UGQ_RS10125, UGQ_RS17435, UGQ_RS13510, UGQ_RS06335, UGQ_RS12255, UGQ_RS06425, UGQ_RS12275, UGQ_RS10290, UGQ_RS17390, UGQ_RS12035, UGQ_RS09555, UGQ_RS12260, UGQ_RS12645, UGQ_RS12450, UGQ_RS09890, UGQ_RS13515, UGQ_RS10205, UGQ_RS06210, UGQ_RS09610, UGQ_RS15095, UGQ_RS14970, UGQ_RS08600, UGQ_RS15130, UGQ_RS10610, UGQ_RS15065, UGQ_RS15125, UGQ_RS05635, UGQ_RS15100, UGQ_RS15005, UGQ_RS12105, UGQ_RS14995, UGQ_RS12500, UGQ_RS06395, UGQ_RS06250, UGQ_RS0102990, UGQ_RS15010, UGQ_RS15115, UGQ_RS13505, UGQ_RS11765, UGQ_RS06115, UGQ_RS06385, UGQ_RS15055, UGQ_RS15035, UGQ_RS15050, UGQ_RS15070, UGQ_RS15015, UGQ_RS14965, UGQ_RS11815, UGQ_RS06390, UGQ_RS15080, UGQ_RS15110, UGQ_RS06345, UGQ_RS15135, UGQ_RS14495, UGQ_RS11975, UGQ_RS10000, UGQ_RS10040, UGQ_RS15120, UGQ_RS12030, UGQ_RS06420, UGQ_RS15040, UGQ_RS15060, UGQ_RS15090, UGQ_RS15105, UGQ_RS06725, UGQ_RS10255, UGQ_RS10085, UGQ_RS11695, UGQ_RS06405, UGQ_RS17490, UGQ_RS06410, UGQ_RS11190, UGQ_RS17385, UGQ_RS10120, UGQ_RS17495, UGQ_RS15000